One subsystem of AGORA2 Vibrio parahaemolyticus AN 5034, a genome-scale metabolic model of Vibrio parahaemolyticus AN 5034, version 2.01: 77 reactions and 76 genes.

1. 2,3-Cyclic UMP 3-nucleotidohydrolase, EC 3.1.4.16
   2,3-cyclic UMP(1-) + H2O → 3-UMP(2-) + H+  (cytosol)
   Genes: VIPARAN5034_RS08980
   MetaNetX MNXR34

2. 2,3-Cyclic CMP 3-nucleotidohydrolase, EC 3.1.4.16
   2,3-Cyclic CMP + H2O → 3-cmp + H+  (cytosol)
   Genes: VIPARAN5034_RS08980
   MetaNetX MNXR35

3. 2,3-Cyclic AMP 3-nucleotidohydrolase, EC 3.1.4.16
   2,3-Cyclic AMP + H2O → 3-AMP(2-) + H+  (cytosol)
   Genes: VIPARAN5034_RS08980
   MetaNetX MNXR36

4. 2,3-Cyclic GMP 3-nucleotidohydrolase, EC 3.1.4.16
   2,3-Cyclic GMP + H2O → 3-GMP + H+  (cytosol)
   Genes: VIPARAN5034_RS08980
   MetaNetX MNXR37

5. Adenylate Kinase, EC 2.7.4.3
   AMP + ATP ⇌ 2 ADP  (cytosol)
   Genes: 563773.3.2065_17.peg
   Rhea 12976; KEGG R00127; MetaNetX MNXR95450

6. Adentylate Kinase (GTP), EC 2.7.4.10, 2.7.4.4
   AMP + GTP ⇌ ADP + GDP  (cytosol)
   Genes: 563773.3.2065_17.peg
   MetaNetX MNXR95452

7. Adenylate Cyclase, EC 4.6.1.1
   ATP → 3,5-cyclic AMP(1-) + Diphosphate  (cytosol)
   Genes: (VIPARAN5034_RS17260 or VIPARAN5034_RS09710 or VIPARAN5034_RS09565 or WP_011105925.1 or VIPARAN5034_RS15415 or WP_005459083.1) or (VIPARAN5034_RS17260 or VIPARAN5034_RS09710 or VIPARAN5034_RS15415 or VIPARAN5034_RS09565 or WP_011105925.1 or WP_005459083.1)
   Rhea 15392; KEGG R00089; MetaNetX MNXR95444

8. 3, 5-Cyclic-Nucleotide Phosphodiesterase, EC 3.1.4.17, 3.1.4.53
   3,5-cyclic AMP(1-) + H2O → AMP + H+  (cytosol)
   Genes: WP_005479000.1 or VIPARAN5034_RS15200
   Rhea 25280; KEGG R00191; MetaNetX MNXR95886

9. ADPribose Diphosphatase, EC 3.6.1.13
   ADPribose + H2O → AMP + 2 H+ + alpha-D-Ribose 5-phosphate  (cytosol)
   Genes: VIPARAN5034_RS22555 or VIPARAN5034_RS15210 or VIPARAN5034_RS15495 or WP_005457144.1 or WP_005374107.1 or WP_005463851.1
   MetaNetX MNXR95480

10. 3, 5-Bisphosphate Nucleotidase, EC 3.1.3.7, 3.1.3.97
   H2O + adenosine 3,5-bismonophosphate(4-) → AMP + phosphate  (cytosol)
   Genes: VIPARAN5034_RS08165
   Rhea 10043; KEGG R00188; MetaNetX MNXR96321

11. 3,5-Cyclic-nucleotide 5-nucleotidohydrolase
   3,5-Cyclic nucleotide + H2O ⇌ Nucleoside 5-phosphate  (cytosol)
   Genes: WP_005479000.1 or VIPARAN5034_RS15200

12. ATPcytidine 5-Phosphotransferase, EC 2.7.1.213, 2.7.1.48
   ATP + Cytidine → ADP + CMP + H+  (cytosol)
   Genes: VIPARAN5034_RS16795 or WP_005461598.1
   Rhea 24677; KEGG R00513; MetaNetX MNXR97041

13. cytidine kinase (GTP), EC 2.7.1.213, 2.7.1.48
   Cytidine + GTP → CMP + GDP + H+  (cytosol)
   Genes: VIPARAN5034_RS16795 or WP_005461598.1
   Rhea 28165; KEGG R00517; MetaNetX MNXR97042

14. Deoxyuridine Kinase (ATP:Deoxyuridine), EC 2.7.1.145, 2.7.1.21
   ATP + Deoxyuridine → ADP + dUMP + H+  (cytosol)
   Genes: (WP_005450744.1 or VIPARAN5034_RS04465) or WP_005454655.1
   Rhea 28209; KEGG R02099; MetaNetX MNXR97817

15. Thymidylate Synthase, EC 2.1.1.45
   dUMP + 5,10-Methylenetetrahydrofolate → 7,8-Dihydrofolate + dTMP  (cytosol)
   Genes: 563773.3.58_20.peg
   KEGG R02101; MetaNetX MNXR104889

16. DTMP Kinase, EC 2.7.4.12, 2.7.4.13, 2.7.4.9
   ATP + dTMP → ADP + dTDP  (cytosol)
   Genes: WP_005490472.1 or VIPARAN5034_RS15145 or VIPARAN5034_RS16470
   Rhea 13520; KEGG R02094; MetaNetX MNXR97804

17. adenylate kinase (dTTP)
   AMP + dTTP ⇌ ADP + dTDP  (cytosol)
   Genes: 563773.3.2065_17.peg

18. Nucleoside-Diphosphate Kinase (ATP:dTDP), EC 2.7.4.6
   ATP + dTDP ⇌ ADP + dTTP  (cytosol)
   Genes: VIPARAN5034_RS00695 or WP_005460254.1
   Rhea 27685; KEGG R02093; MetaNetX MNXR101937

19. ATP:dUMP Phosphotransferase, EC 3.2.1.18
   ATP + dUMP ⇌ ADP + dUDP  (cytosol)
   Genes: WP_005458969.1 or VIPARAN5034_RS08255
   MetaNetX MNXR70065

20. adenylate kinase (dUTP)
   AMP + dUTP ⇌ ADP + dUDP  (cytosol)
   Genes: 563773.3.2065_17.peg

21. Nucleoside-Diphosphate Kinase (ATP:dUDP), EC 2.7.4.6
   ATP + dUDP ⇌ ADP + dUTP  (cytosol)
   Genes: VIPARAN5034_RS00695 or WP_005460254.1
   Rhea 28585; KEGG R02331; MetaNetX MNXR101938

22. Deoxyuridine Phosphorylase, EC 2.4.2.1, 2.4.2.2, 2.4.2.3, 2.4.2.4
   Deoxyuridine + phosphate ⇌ 2-Deoxy-D-ribose 1-phosphate + uracil  (cytosol)
   Genes: (VIPARAN5034_RS14765 or VIPARAN5034_RS20175) or (WP_005379149.1 or WP_005456104.1 or WP_005462930.1)
   Rhea 22827; KEGG R02484; MetaNetX MNXR97818

23. guanosine-5-triphosphate,3-diphosphate diphosphatase, EC 3.6.1.40
   Guanosine 3-diphosphate 5-triphosphate + H2O → H+ + phosphate + Guanosine 3,5-bis(diphosphate)  (cytosol)
   Genes: WP_005480964.1 or VIPARAN5034_RS04995
   MetaNetX MNXR69191

24. guanosine-3,5-bis(diphosphate) 3-diphosphatase, EC 3.1.7.2
   H2O + Guanosine 3,5-bis(diphosphate) → GDP + Diphosphate  (cytosol)
   Genes: VIPARAN5034_RS08245
   MetaNetX MNXR69771

25. Inosine hydrolase, EC 3.2.2.8
   H2O + Inosine → Hypoxanthine + D-ribose  (cytosol)
   Genes: WP_005489581.1
   MetaNetX MNXR69281

26. Nucleoside-Diphosphate Kinase (ATP:GDP), EC 2.7.4.6
   ATP + GDP ⇌ ADP + GTP  (cytosol)
   Genes: VIPARAN5034_RS00695 or WP_005460254.1
   Rhea 27689; KEGG R00330; MetaNetX MNXR96119

27. Nucleoside-Diphosphate Kinase (ATP:DIDP), EC 2.7.4.6
   ATP + dIDP ⇌ ADP + dITP(4-)  (cytosol)
   Genes: WP_005460254.1
   Rhea 30942; KEGG R03530; MetaNetX MNXR101934

28. Nucleoside-Diphosphate Kinase (ATP:UDP), EC 2.7.4.6
   ATP + UDP ⇌ ADP + UTP  (cytosol)
   Genes: 563773.3.132_16.peg
   Rhea 25101; KEGG R00156; MetaNetX MNXR101935

29. CTP Synthase (NH3), EC 6.3.4.2
   ATP + Ammonium + UTP → ADP + CTP + 2 H+ + phosphate  (cytosol)
   Genes: VIPARAN5034_RS14085 or (WP_005465152.1 or VIPARAN5034_RS16315)
   Rhea 16600; KEGG R00571; MetaNetX MNXR96944

30. adenylate kinase (CTP)
   AMP + CTP ⇌ ADP + CDP  (cytosol)
   Genes: 563773.3.2065_17.peg

31. Nucleoside-Diphosphate Kinase (ATP:CDP), EC 2.7.4.6
   ATP + CDP ⇌ ADP + CTP  (cytosol)
   Genes: VIPARAN5034_RS00695 or WP_005460254.1
   Rhea 25240; KEGG R00570; MetaNetX MNXR101936

32. ribonucleoside-triphosphate reductase (CTP), EC 1.17.4.2
   CTP + Reduced thioredoxin → dCTP + H2O + Oxidized thioredoxin  (cytosol)
   Genes: VIPARAN5034_RS10140
   KEGG R02022; MetaNetX MNXR104076

33. adenylate kinase (dCTP)
   AMP + dCTP ⇌ ADP + dCDP  (cytosol)
   Genes: 563773.3.2065_17.peg

34. Nucleoside-Diphosphate Kinase (ATP:dCDP), EC 2.7.4.6
   ATP + dCDP ⇌ ADP + dCTP  (cytosol)
   Genes: VIPARAN5034_RS00695 or WP_005460254.1
   Rhea 27681; KEGG R02326; MetaNetX MNXR101939

35. Ribonucleoside-Diphosphate Reductase (CDP), EC 1.17.4.1
   CDP + Reduced thioredoxin → dCDP + H2O + Oxidized thioredoxin  (cytosol)
   Genes: VIPARAN5034_RS18050 or VIPARAN5034_RS18045
   KEGG R02024; MetaNetX MNXR104064

36. UTPcytidine 5-phosphotransferase, EC 2.7.1.48
   Cytidine + UTP → CMP + H+ + UDP  (cytosol)
   Genes: VIPARAN5034_RS16795 or WP_005461598.1
   MetaNetX MNXR73672

37. ribonucleoside-triphosphate reductase (UTP), EC 1.17.4.2
   Reduced thioredoxin + UTP → dUTP + H2O + Oxidized thioredoxin  (cytosol)
   Genes: VIPARAN5034_RS10140
   KEGG R02023; MetaNetX MNXR104079

38. Uridine triphosphate:AMP phosphotransferase, EC 2.7.4.10
   AMP + UTP ⇌ ADP + UDP  (cytosol)
   Genes: 563773.3.2065_17.peg
   MetaNetX MNXR73615

39. Nucleoside-Diphosphate Kinase (ATP:IDP), EC 2.7.4.6
   ATP + IDP(3-) ⇌ ADP + ITP(3-)  (cytosol)
   Genes: VIPARAN5034_RS00695 or WP_005460254.1
   Rhea 30350; KEGG R00722; MetaNetX MNXR101941

40. ATP:nucleoside-phosphate phosphotransferase
   ATP + Nucleoside phosphate ⇌ ADP + Nucleoside diphosphate  (cytosol)
   Genes: WP_005458969.1 or VIPARAN5034_RS08255

41. 5-Nucleotidase (AMP), EC 3.1.3.5
   AMP + H2O → Adenosine + phosphate  (cytosol)
   Genes: VIPARAN5034_RS04730 or VIPARAN5034_RS07265 or VIPARAN5034_RS22915 or VIPARAN5034_RS15650
   Rhea 29378; KEGG R00183; MetaNetX MNXR102037

42. Adenosine Kinase, EC 2.7.1.20, 2.7.1.74
   Adenosine + ATP → ADP + AMP + H+  (cytosol)
   Genes: WP_005480887.1 or VIPARAN5034_RS14310
   Rhea 20827; KEGG R00185; MetaNetX MNXR95456

43. Purine-Nucleoside Phosphorylase (Adenosine), EC 2.4.2.1
   Adenosine + phosphate ⇌ Adenine + alpha-D-Ribose 1-phosphate  (cytosol)
   Genes: (VIPARAN5034_RS14765 or VIPARAN5034_RS20175) or VIPARAN5034_RS07800 or (WP_005462930.1 or WP_005456104.1 or WP_005379149.1)
   Rhea 27645; KEGG R01561; MetaNetX MNXR103343

44. Purine-Nucleoside Phosphorylase (Xanthosine), EC 2.4.2.-, 2.4.2.1
   phosphate + xanthosine ⇌ alpha-D-Ribose 1-phosphate + Xanthine  (cytosol)
   Genes: (VIPARAN5034_RS14765 or VIPARAN5034_RS20175) or VIPARAN5034_RS07800 or (WP_005379149.1 or WP_005456104.1 or WP_005462930.1)
   Rhea 27641; KEGG R02297; MetaNetX MNXR103349

45. 3, 5-Cyclic-Nucleotide Phosphodiesterase, EC 3.1.4.17, 3.1.4.35
   3,5-cyclic GMP(1-) + H2O → GMP + H+  (cytosol)
   Genes: VIPARAN5034_RS15200 or WP_005479000.1
   Rhea 16960; KEGG R01234; MetaNetX MNXR100078

46. Guanylate Kinase (GMP:ATP), EC 2.7.4.8
   ATP + GMP ⇌ ADP + GDP  (cytosol)
   Genes: (VIPARAN5034_RS08255 or WP_005458969.1) or (VIPARAN5034_RS08255 or WP_005458969.1)
   Rhea 20783; KEGG R00332; MetaNetX MNXR100144

47. guanylate kinase (GMPdATP), EC 2.7.4.8
   dATP + GMP ⇌ dADP + GDP  (cytosol)
   Genes: WP_005458969.1 or VIPARAN5034_RS08255
   MetaNetX MNXR69139

48. adenylate kinase (dATP)
   AMP + dATP ⇌ ADP + dADP  (cytosol)
   Genes: 563773.3.2065_17.peg

49. Nucleoside-Diphosphate Kinase (ATP:dADP), EC 2.7.4.6
   ATP + dADP ⇌ ADP + dATP  (cytosol)
   Genes: VIPARAN5034_RS00695 or WP_005460254.1
   Rhea 27677; KEGG R01137; MetaNetX MNXR101940

50. ATP:AMP Phosphotransferase Ec:2.7.4.11
   ATP + dAMP(2-) ⇌ ADP + dADP  (cytosol)
   Genes: VIPARAN5034_RS15540 or WP_005454556.1 or WP_005480324.1 or VIPARAN5034_RS10370
   MetaNetX MNXR68634

51. GMP Reductase, EC 1.7.1.7
   GMP + 2 H+ + NADPH → IMP + NADP+ + Ammonium  (cytosol)
   Genes: 563773.3.3694.peg
   Rhea 17188; KEGG R01134; MetaNetX MNXR100382

52. Adenylosuccinate Synthase, EC 6.3.4.4
   L-aspartate + GTP + IMP → N6-(1,2-Dicarboxyethyl)-AMP + GDP + 2 H+ + phosphate  (cytosol)
   Genes: 563773.3.4635.peg or 563773.3.475.peg
   Rhea 15756; KEGG R01135; MetaNetX MNXR95495

53. IMP Dehydrogenase, EC 1.1.1.205
   H2O + IMP + NAD+ → H+ + NADH + Xanthosine 5-phosphate  (cytosol)
   Genes: 563773.3.144_19.peg
   Rhea 11711; KEGG R01130; MetaNetX MNXR100830

54. GMP Synthase, EC 6.3.5.2
   ATP + L-glutamine + H2O + Xanthosine 5-phosphate → AMP + L-glutamate + GMP + 2 H+ + Diphosphate  (cytosol)
   Genes: 563773.3.143_17.peg
   Rhea 11683; KEGG R01231; MetaNetX MNXR100384

55. 5-Nucleotidase (GMP), EC 3.1.3.5
   GMP + H2O → Guanosine + phosphate  (cytosol)
   Genes: VIPARAN5034_RS04730 or VIPARAN5034_RS07265 or VIPARAN5034_RS22915 or VIPARAN5034_RS15650
   Rhea 27717; KEGG R01227; MetaNetX MNXR100381

56. guanosine kinase, EC 2.7.1.73
   ATP + Guanosine → ADP + GMP + H+  (cytosol)
   Genes: VIPARAN5034_RS04375 or VIPARAN5034_RS07180
   MetaNetX MNXR2817

57. Guanosine Aminohydrolase, EC 3.5.4.15
   Guanosine + H2O + H+ ⇌ Ammonium + xanthosine  (cytosol)
   Genes: VIPARAN5034_RS04435
   KEGG R02145; MetaNetX MNXR105466

58. 5-Nucleotidase (XMP), EC 3.1.3.5
   H2O + Xanthosine 5-phosphate → phosphate + xanthosine  (cytosol)
   Genes: VIPARAN5034_RS22915 or VIPARAN5034_RS04730 or VIPARAN5034_RS07265 or VIPARAN5034_RS15650
   Rhea 28533; KEGG R02719; MetaNetX MNXR102029

59. Ribonucleoside-Diphosphate Reductase (ADP), EC 1.17.4.1
   ADP + Reduced thioredoxin → dADP + H2O + Oxidized thioredoxin  (cytosol)
   Genes: VIPARAN5034_RS18050 or VIPARAN5034_RS18045
   KEGG R02017; MetaNetX MNXR104060

60. Ribonucleoside-Diphosphate Reductase (GDP), EC 1.17.4.1
   GDP + Reduced thioredoxin → dGDP + H2O + Oxidized thioredoxin  (cytosol)
   Genes: VIPARAN5034_RS18050 or VIPARAN5034_RS18045
   KEGG R02019; MetaNetX MNXR104062

61. adenylate kinase (dGTP)
   AMP + dGTP ⇌ ADP + dGDP  (cytosol)
   Genes: 563773.3.2065_17.peg

62. Deoxyguanylate Kinase (dGMP:ATP), EC 2.7.4.12, 2.7.4.13, 2.7.4.8
   ATP + dGMP ⇌ ADP + dGDP  (cytosol)
   Genes: (WP_005458969.1 or VIPARAN5034_RS08255) or (VIPARAN5034_RS08255 or WP_005458969.1)
   Rhea 12700; KEGG R02090; MetaNetX MNXR97320

63. Nucleoside-Diphosphate Kinase (ATP:dGDP), EC 2.7.4.6
   ATP + dGDP ⇌ ADP + dGTP  (cytosol)
   Genes: VIPARAN5034_RS00695 or WP_005460254.1
   Rhea 27693; KEGG R01857; MetaNetX MNXR96118

64. Nucleoside triphosphate tripolyhydrolase, EC 3.1.5.1
   dGTP + H2O → Deoxyguanosine + triphosphate(5-)  (cytosol)
   Genes: VIPARAN5034_RS10880
   MetaNetX MNXR69563

65. ATP:Deoxyguanosine 5-Phosphotransferase, EC 2.7.1.113
   ATP + Deoxyguanosine → ADP + dGMP + H+  (cytosol)
   Genes: (VIPARAN5034_RS12900 and (VIPARAN5034_RS12900 or WP_005490196.1)) or (VIPARAN5034_RS12900 or WP_005490196.1)
   MetaNetX MNXR1527

66. 5-Nucleotidase (dGMP), EC 3.1.3.5, 3.1.3.89
   dGMP + H2O → Deoxyguanosine + phosphate  (cytosol)
   Genes: VIPARAN5034_RS04730 or VIPARAN5034_RS22915 or VIPARAN5034_RS07265 or VIPARAN5034_RS15650
   Rhea 29382; KEGG R01968; MetaNetX MNXR102038

67. adenylate kinase (Inorganic triphosphate), EC 2.7.4.3
   AMP + triphosphate(5-) ⇌ ADP + Diphosphate  (cytosol)
   Genes: WP_005480324.1 or VIPARAN5034_RS10370 or VIPARAN5034_RS15540 or WP_005454556.1
   MetaNetX MNXR480

68. Ribonucleoside-Diphosphate Reductase (UDP), EC 1.17.4.1
   Reduced thioredoxin + UDP → dUDP + H2O + Oxidized thioredoxin  (cytosol)
   Genes: VIPARAN5034_RS18050 or VIPARAN5034_RS18045
   KEGG R02018; MetaNetX MNXR104066

69. ribonucleoside-triphosphate reductase (ATP), EC 1.17.4.2
   ATP + Reduced thioredoxin → dATP + H2O + Oxidized thioredoxin  (cytosol)
   Genes: VIPARAN5034_RS10140
   KEGG R02014; MetaNetX MNXR104070

70. ribonucleoside-triphosphate reductase (GTP), EC 1.17.4.2
   GTP + Reduced thioredoxin → dGTP + H2O + Oxidized thioredoxin  (cytosol)
   Genes: VIPARAN5034_RS10140
   KEGG R02020; MetaNetX MNXR104073

71. Sulfate Adenylyltransferase, EC 2.7.7.4
   ATP + H+ + sulfate → 5-adenylyl sulfate(2-) + Diphosphate  (cytosol)
   Genes: 563773.3.1800_10.peg or 563773.3.1801_9.peg
   KEGG R00529; MetaNetX MNXR104240

72. Adenylyl-Sulfate Kinase, EC 2.7.1.25
   5-adenylyl sulfate(2-) + ATP → ADP + H+ + Phosphoadenosine phosphosulfate  (cytosol)
   Genes: 563773.3.1803.peg
   Rhea 24155; KEGG R00509; MetaNetX MNXR95159

73. Thymidine Kinase (ATP:Thymidine), EC 2.7.1.145, 2.7.1.21
   ATP + Thymidine → ADP + dTMP + H+  (cytosol)
   Genes: (VIPARAN5034_RS04465 or WP_005450744.1) or WP_005454655.1
   KEGG R01567; MetaNetX MNXR104885

74. UMP Kinase, EC 2.7.4.14, 2.7.4.22, 2.7.4.4
   ATP + UMP ⇌ ADP + UDP  (cytosol)
   Genes: (WP_005454556.1 or VIPARAN5034_RS15540 or WP_005480324.1 or VIPARAN5034_RS10370) or (WP_005458969.1 or VIPARAN5034_RS08255)
   KEGG R00158; MetaNetX MNXR105118

75. Deoxyadenosine Deaminase, EC 3.5.4.4
   2-deoxyadenosine + H2O + H+ → Deoxyinosine + Ammonium  (cytosol)
   Genes: WP_005478706.1 or WP_005477206.1 or VIPARAN5034_RS08025 or VIPARAN5034_RS19315 or WP_005463370.1
   Rhea 28193; KEGG R02556; MetaNetX MNXR97076

76. Deoxyadenosine Kinase, EC 2.7.1.145, 2.7.1.74, 2.7.1.76
   ATP + 2-deoxyadenosine → ADP + dAMP(2-) + H+  (cytosol)
   Genes: (VIPARAN5034_RS12900 or WP_005490196.1) and VIPARAN5034_RS12900
   Rhea 23455; KEGG R02089; MetaNetX MNXR97079

77. 5-Nucleotidase (dAMP), EC 3.1.3.5, 3.1.3.89
   dAMP(2-) + H2O → 2-deoxyadenosine + phosphate  (cytosol)
   Genes: VIPARAN5034_RS04730 or VIPARAN5034_RS07265 or VIPARAN5034_RS22915 or VIPARAN5034_RS15650
   Rhea 29374; KEGG R02088; MetaNetX MNXR102036

Subsystem: Nucleotide interconversion